Beta-alanine metabolism in Salmonella enterica subsp enterica serovar Heidelberg str CFSAN00326
Subsystem of AGORA2 Salmonella enterica subsp enterica serovar Heidelberg str CFSAN00326, a genome-scale metabolic model of Salmonella enterica subsp enterica serovar Heidelberg str CFSAN00326, version 2.01. It holds 4 reactions and 3 genes.

reaction | equation | compartment | EC | gene rule | PMID
Aminobutyraldehyde Dehydrogenase | 4-Aminobutanal + H2O + NAD+ => 4-Aminobutanoate + 2 H+ + NADH | cytosol | 1.2.1.-, 1.2.1.19, 1.2.1.3 | CFSAN00326_RS32715 or CFSAN00326_RS42825 | -
4-Aminobutyraldehyde:nad[c]+ oxidoreductase | 4-Aminobutanal + H2O + NADP+ <=> 4-Aminobutanoate + 2 H+ + NADPH | cytosol | 1.2.1.3 | CFSAN00326_RS32715 | -
Aspartate 1-Decarboxylase | L-aspartate + H+ => beta-alanine + CO2 | cytosol | 4.1.1.11, 4.1.1.15 | 1182168.3.629.peg | -
Beta-Aminopropion Aldehyde:NAD+ Oxidoreductase | beta-Aminopropion aldehyde + H2O + NAD+ => beta-alanine + 2 H+ + NADH | cytosol | - | CFSAN00326_RS32715 | -